Organism: Homo sapiens
Category: Metabolic

Reactions:
1. NADH + Dihydroxyacetone phosphate + Hydrogen Ion => NAD + Glycerol 3-phosphate; catalyst: Glycerol-3-phosphate dehydrogenase [NAD(+)], cytoplasmic (GPD1)
2. Glycerol 3-phosphate + cis-Vaccenoyl-CoA => Coenzyme A + LPA(18:1(11Z)/0:0); catalyst: Glycerol-3-phosphate acyltransferase 1, mitochondrial (GPAM)
3. Docosadienoyl-CoA + LPA(18:1(11Z)/0:0) => Coenzyme A + PA(18:1(11Z)/22:2(13Z,16Z)); catalyst: 1-acyl-sn-glycerol-3-phosphate acyltransferase alpha (AGPAT1)
4. PA(18:1(11Z)/22:2(13Z,16Z)) + Water => DG(18:1(11Z)/22:2(13Z,16Z)/0:0) + Phosphate; catalyst: Phosphatidate phosphatase LPIN1 (LPIN1)
5. DG(18:1(11Z)/22:2(13Z,16Z)/0:0) + Eicosadienoyl-CoA => Coenzyme A + TG(18:1(11Z)/22:2(13Z,16Z)/20:2(11Z,14Z)); catalyst: Diacylglycerol O-acyltransferase 1 (DGAT1)

Linked pathways:
Glycolysis via Dihydroxyacetone phosphate

Proteins:
Glycerol-3-phosphate acyltransferase 1, mitochondrial (GPAM, Q9HCL2); Glycerol-3-phosphate dehydrogenase [NAD(+)], cytoplasmic (GPD1, P21695); 1-acyl-sn-glycerol-3-phosphate acyltransferase alpha (AGPAT1, Q99943); Diacylglycerol O-acyltransferase 1 (DGAT1, O75907); Phosphatidate phosphatase LPIN1 (LPIN1, Q14693)

Metabolites:
Coenzyme A; DG(18:1(11Z)/22:2(13Z,16Z)/0:0); Dihydroxyacetone phosphate; Docosadienoyl-CoA; Eicosadienoyl-CoA; Glycerol 3-phosphate; Hydrogen Ion; LPA(18:1(11Z)/0:0); NAD; NADH; PA(18:1(11Z)/22:2(13Z,16Z)); Phosphate; TG(18:1(11Z)/22:2(13Z,16Z)/20:2(11Z,14Z)); Water; cis-Vaccenoyl-CoA

Description:
A triglyceride (TG, triacylglycerol, TAG, or triacylglyceride) is an ester derived from glycerol and three fatty acids. Triglycerides are the main constituents of body fat in humans and other animals, as well as vegetable fat. They are also present in the blood to enable the bidirectional transference of adipose fat and blood glucose from the liver, and are a major component of human skin oils. (Wikipedia) De novo biosynthesis of triglycerides is also known as the phosphatidic acid pathway, and it is mainly associated with the liver and adipose tissue. All membrane-localized enzymes are coloured dark green in the image. First, dihydroxyacetone phosphate (or glycerone phosphate) from glycolysis is used by the cytosolic enzyme glycerol-3-phosphate dehydrogenase [NAD(+)] to synthesize sn-glycerol 3-phosphate. Second, the mitochondrial outer membrane enzyme glycerol-3-phosphate acyltransferase esterifies an acyl-group to the sn-1 position of sn-glycerol 3-phosphate to form 1-acyl-sn-glycerol 3-phosphate (lysophosphatidic acid or LPA). The next three steps are localized to the endoplasmic reticulum membrane. The enzyme 1-acyl-sn-glycerol-3-phosphate acyltransferase converts LPA into phosphatidic acid (1,2-diacyl-sn-glycerol 3-phosphate) by esterifying an acyl-group to the sn-2 position of the glycerol backbone. Next, magnesium-dependent phosphatidate phosphatase catalyzes the conversion of phosphatidic acid into diacylglycerol. Last, the enzyme diacylglycerol O-acyltransferase synthesizes triacylglycerol from diacylglycerol and a fatty acyl-CoA.

References:
PMID 18238778, PMID 21873652, PMID 16214399, PMID 8944226, PMID 24549054, PMID 7772607, PMID 14702039, PMID 17974005

Pathway: De Novo Triacylglycerol Biosynthesis TG(18:1(11Z)/22:2(13Z,16Z)/20:2(11Z,14Z)) (SMP0033119, PW034021)